Pathway: Metabolic pathways - Nocardia yunnanensis (part 5 of 9)
KEGG pathway nyu01100
Organism: Nocardia yunnanensis (Prokaryotes > Bacteria > Actinomycetota > Nocardia)
Derived from the reference map by orthology, which does not show that the pathway is active here.

Methionine salvage pathway (module M00034, partly present):
Alternative to steps 4-5: 5'-Methylthioadenosine <=> S-Methyl-5-thio-D-ribose 1-phosphate. 5'-Methylthioadenosine + Orthophosphate <=> Adenine + S-Methyl-5-thio-D-ribose 1-phosphate (R01402, EC 2.4.2.28). Catalysed by 5'-methylthioadenosine phosphorylase: D7D52_25570; purine-nucleoside/S-methyl-5'-thioadenosine phosphorylase / adenosine deaminase: pgeF.
6. S-Methyl-5-thio-D-ribose 1-phosphate <=> S-Methyl-5-thio-D-ribulose 1-phosphate (R04420, EC 5.3.1.23). Catalysed by methylthioribose-1-phosphate isomerase: mtnA (D7D52_24480).
7. S-Methyl-5-thio-D-ribulose 1-phosphate <=> 2,3-Diketo-5-methylthiopentyl-1-phosphate. Reaction R07392. No gene is listed for this step.
8. 2,3-Diketo-5-methylthiopentyl-1-phosphate <=> 2-Hydroxy-3-keto-5-methylthiopentenyl-1-phosphate. Reaction R07393. No gene is listed for this step.
9. 2-Hydroxy-3-keto-5-methylthiopentenyl-1-phosphate <=> 1,2-Dihydroxy-5-(methylthio)pent-1-en-3-one. Reaction R07394. No gene is listed for this step.
Alternative to steps 8-9: 2,3-Diketo-5-methylthiopentyl-1-phosphate <=> 1,2-Dihydroxy-5-(methylthio)pent-1-en-3-one. 2,3-Diketo-5-methylthiopentyl-1-phosphate + H2O <=> 1,2-Dihydroxy-5-(methylthio)pent-1-en-3-one + Orthophosphate (R07395, EC 3.1.3.77). Catalysed by enolase-phosphatase E1: mtnC (D7D52_24490).
10. 1,2-Dihydroxy-5-(methylthio)pent-1-en-3-one <=> 4-Methylthio-2-oxobutanoic acid. 1,2-Dihydroxy-5-(methylthio)pent-1-en-3-one + Oxygen <=> 4-Methylthio-2-oxobutanoic acid + Formate (R07364, EC 1.13.11.54). Catalysed by 1,2-dihydroxy-3-keto-5-methylthiopentene dioxygenase: D7D52_24485.
11. 4-Methylthio-2-oxobutanoic acid => L-Methionine. Reaction R07396 or R12507. No gene is listed for this step.

Cobalamin biosynthesis, cobyrinate a,c-diamide => cobalamin (module M00122, partly present):
1. Cob(II)yrinate a,c diamide <=> Adenosyl cobyrinate a,c diamide. 2 ATP + 2 Cob(II)yrinate a,c diamide + [Reduced NADPH---hemoprotein reductase] <=> 2 Triphosphate + 2 Adenosyl cobyrinate a,c diamide + [Oxidized NADPH---hemoprotein reductase] (R12184, EC 2.5.1.17). Catalysed by cob(I)alamin adenosyltransferase: D7D52_14920; cob(I)alamin adenosyltransferase: cobO (D7D52_31520).
2. Adenosyl cobyrinate a,c diamide <=> Adenosyl cobyrinate hexaamide. Adenosyl cobyrinate a,c diamide + 4 L-Glutamine + 4 ATP + 4 H2O <=> Adenosyl cobyrinate hexaamide + 4 L-Glutamate + 4 Orthophosphate + 4 ADP (R05225, EC 6.3.5.10). Catalysed by adenosylcobyric acid synthase: D7D52_31550.
3. Adenosyl cobyrinate hexaamide <=> Adenosyl cobinamide. ATP + Adenosyl cobyrinate hexaamide + (R)-1-Aminopropan-2-ol <=> ADP + Orthophosphate + Adenosyl cobinamide (R07302, EC 6.3.1.10). Catalysed by adenosylcobinamide-phosphate synthase: D7D52_36235.
4. Adenosyl cobinamide <=> Adenosyl cobinamide phosphate. Reaction R05221 or R06558. No gene is listed for this step.
Alternative to steps 3-4: Adenosyl cobyrinate hexaamide <=> Adenosyl cobinamide phosphate. Adenosyl cobyrinate hexaamide + D-1-Aminopropan-2-ol O-phosphate + ATP <=> Adenosyl cobinamide phosphate + ADP + Orthophosphate (R06529, EC 6.3.1.10). Catalysed by adenosylcobinamide-phosphate synthase: D7D52_36235.
5. Adenosyl cobinamide phosphate <=> Adenosine-GDP-cobinamide. Reaction R05222. No gene is listed for this step.
6. New starting compound: Dimethylbenzimidazole <=> N1-(5-Phospho-alpha-D-ribosyl)-5,6-dimethylbenzimidazole. Nicotinate D-ribonucleotide + Dimethylbenzimidazole <=> Nicotinate + N1-(5-Phospho-alpha-D-ribosyl)-5,6-dimethylbenzimidazole + H+ (R04148, EC 2.4.2.21). Catalysed by nicotinate-nucleotide--dimethylbenzimidazole phosphoribosyltransferase: cobT (D7D52_18545).
7. N1-(5-Phospho-alpha-D-ribosyl)-5,6-dimethylbenzimidazole <=> alpha-Ribazole. N1-(5-Phospho-alpha-D-ribosyl)-5,6-dimethylbenzimidazole + H2O <=> alpha-Ribazole + Orthophosphate (R04594, EC 3.1.3.73). Catalysed by ribonuclease H / adenosylcobalamin/alpha-ribazole phosphatase: D7D52_02820, D7D52_36285.
8. Adenosine-GDP-cobinamide + alpha-Ribazole <=> Cobamide coenzyme. Cobamide coenzyme + GMP <=> Adenosine-GDP-cobinamide + alpha-Ribazole (R05223, EC 2.7.8.26). Catalysed by adenosylcobinamide-GDP ribazoletransferase: D7D52_18550.

Tryptophan biosynthesis, chorismate => tryptophan (module M00023, partly present):
1. Chorismate <=> Anthranilate. Chorismate + Ammonia <=> Anthranilate + Pyruvate + H2O (R00985, EC 4.1.3.27). Catalysed by anthranilate synthase component I: D7D52_35100. Alternatively: Chorismate + L-Glutamine <=> Anthranilate + Pyruvate + L-Glutamate (R00986, EC 4.1.3.27). Catalysed by anthranilate synthase component I: D7D52_35100.
2. Anthranilate <=> N-(5-Phospho-D-ribosyl)anthranilate. N-(5-Phospho-D-ribosyl)anthranilate + Diphosphate <=> Anthranilate + 5-Phospho-alpha-D-ribose 1-diphosphate (R01073, EC 2.4.2.18). Catalysed by anthranilate phosphoribosyltransferase: trpD (D7D52_18775).
3. N-(5-Phospho-D-ribosyl)anthranilate <=> 1-(2-Carboxyphenylamino)-1-deoxy-D-ribulose 5-phosphate (R03509, EC 5.3.1.24). Catalysed by phosphoribosylanthranilate isomerase: D7D52_18770; phosphoribosyl isomerase A: priA.
4. 1-(2-Carboxyphenylamino)-1-deoxy-D-ribulose 5-phosphate <=> Indoleglycerol phosphate. 1-(2-Carboxyphenylamino)-1-deoxy-D-ribulose 5-phosphate <=> Indoleglycerol phosphate + CO2 + H2O (R03508, EC 4.1.1.48). Catalysed by indole-3-glycerol phosphate synthase: trpC (D7D52_35110).
5. Indoleglycerol phosphate <=> L-Tryptophan. L-Serine + Indoleglycerol phosphate <=> L-Tryptophan + D-Glyceraldehyde 3-phosphate + H2O (R02722, EC 4.2.1.20). Catalysed by tryptophan synthase alpha chain: D7D52_35120; tryptophan synthase beta chain: trpB (D7D52_35115).

Riboflavin biosynthesis, plants and bacteria, GTP => riboflavin/FMN/FAD (module M00125, partly present):
1. GTP <=> 2,5-Diamino-6-(5-phospho-D-ribosylamino)pyrimidin-4(3H)-one. GTP + 4 H2O <=> Formate + 2,5-Diamino-6-(5-phospho-D-ribosylamino)pyrimidin-4(3H)-one + 2 Orthophosphate (R00425, EC 3.5.4.25). Catalysed by GTP cyclohydrolase II: D7D52_06865, D7D52_20135, D7D52_20140; 3,4-dihydroxy 2-butanone 4-phosphate synthase / GTP cyclohydrolase II: D7D52_11995.
2. 2,5-Diamino-6-(5-phospho-D-ribosylamino)pyrimidin-4(3H)-one <=> 5-Amino-6-(5'-phosphoribosylamino)uracil. Reaction R03459. No gene is listed for this step.
3. 5-Amino-6-(5'-phosphoribosylamino)uracil <=> 5-Amino-6-(5'-phospho-D-ribitylamino)uracil. Reaction R03458. No gene is listed for this step.
4. 5-Amino-6-(5'-phospho-D-ribitylamino)uracil <=> 5-Amino-6-(1-D-ribitylamino)uracil. Reaction R07280. No gene is listed for this step.
5. New starting compound: D-Ribulose 5-phosphate <=> L-3,4-Dihydroxybutan-2-one 4-phosphate. D-Ribulose 5-phosphate <=> L-3,4-Dihydroxybutan-2-one 4-phosphate + Formate (R07281, EC 4.1.99.12). Catalysed by 3,4-dihydroxy 2-butanone 4-phosphate synthase / GTP cyclohydrolase II: D7D52_11995.
6. 5-Amino-6-(1-D-ribitylamino)uracil + L-3,4-Dihydroxybutan-2-one 4-phosphate <=> 6,7-Dimethyl-8-(D-ribityl)lumazine. 5-Amino-6-(1-D-ribitylamino)uracil + L-3,4-Dihydroxybutan-2-one 4-phosphate <=> 6,7-Dimethyl-8-(D-ribityl)lumazine + 2 H2O + Orthophosphate (R04457, EC 2.5.1.78). Catalysed by 6,7-dimethyl-8-ribityllumazine synthase: D7D52_00670, D7D52_12000.
7. 6,7-Dimethyl-8-(D-ribityl)lumazine <=> Riboflavin. 2 6,7-Dimethyl-8-(D-ribityl)lumazine <=> Riboflavin + 5-Amino-6-(1-D-ribitylamino)uracil (R00066, EC 2.5.1.9). Catalysed by riboflavin synthase: D7D52_11990.
8. Riboflavin <=> FMN. ATP + Riboflavin <=> ADP + FMN (R00549, EC 2.7.1.26). Catalysed by riboflavin kinase / FMN adenylyltransferase: D7D52_29550.
9. FMN <=> FAD. ATP + FMN <=> Diphosphate + FAD (R00161, EC 2.7.7.2). Catalysed by riboflavin kinase / FMN adenylyltransferase: D7D52_29550.

De novo pyrimidine biosynthesis, glutamine (+ PRPP) => UMP (module M00051, partly present):
1. L-Glutamine <=> Carbamoyl phosphate. Reaction R00575 (D7D52_11840, D7D52_11835), as in step 2 of module M00978.
2. Carbamoyl phosphate <=> N-Carbamoyl-L-aspartate. Carbamoyl phosphate + L-Aspartate <=> Orthophosphate + N-Carbamoyl-L-aspartate (R01397, EC 2.1.3.2). Catalysed by aspartate carbamoyltransferase catalytic subunit: D7D52_11820.
3. N-Carbamoyl-L-aspartate <=> (S)-Dihydroorotate. (S)-Dihydroorotate + H2O <=> N-Carbamoyl-L-aspartate (R01993, EC 3.5.2.3). Catalysed by dihydroorotase: D7D52_11825.
4. (S)-Dihydroorotate <=> Orotate. (S)-Dihydroorotate + Quinone <=> Orotate + Hydroquinone (R01868, EC 1.3.5.2). Catalysed by dihydroorotate dehydrogenase: D7D52_20110.
5. Orotate + 5-Phospho-alpha-D-ribose 1-diphosphate <=> Orotidine 5'-phosphate. Orotidine 5'-phosphate + Diphosphate <=> Orotate + 5-Phospho-alpha-D-ribose 1-diphosphate (R01870, EC 2.4.2.10). Catalysed by orotate phosphoribosyltransferase: D7D52_31340.
6. Orotidine 5'-phosphate <=> UMP. Orotidine 5'-phosphate <=> UMP + CO2 (R00965, EC 4.1.1.23). Catalysed by orotidine-5'-phosphate decarboxylase: pyrF (D7D52_11845).

F420 biosynthesis, archaea (module M00378, partly present):
1. 5-Amino-6-(1-D-ribitylamino)uracil <=> 5-Amino-5-(4-hydroxybenzyl)-6-(D-ribitylimino)-5,6-dihydrouracil. 5-Amino-6-(1-D-ribitylamino)uracil + L-Tyrosine + S-Adenosyl-L-methionine <=> 5-Amino-5-(4-hydroxybenzyl)-6-(D-ribitylimino)-5,6-dihydrouracil + Iminoglycine + L-Methionine + 5'-Deoxyadenosine (R12161, EC 2.5.1.147). Catalysed by FO synthase: D7D52_01405.
2. 5-Amino-5-(4-hydroxybenzyl)-6-(D-ribitylimino)-5,6-dihydrouracil <=> 7,8-Didemethyl-8-hydroxy-5-deazariboflavin. 5-Amino-5-(4-hydroxybenzyl)-6-(D-ribitylimino)-5,6-dihydrouracil + S-Adenosyl-L-methionine <=> 7,8-Didemethyl-8-hydroxy-5-deazariboflavin + Ammonia + L-Methionine + 5'-Deoxyadenosine (R12162, EC 4.3.1.32). Catalysed by FO synthase: D7D52_01405.
3. New starting compound: (2S)-2-Phospholactate <=> (2S)-Lactyl-2-diphospho-5'-guanosine. (2S)-2-Phospholactate + GTP <=> (2S)-Lactyl-2-diphospho-5'-guanosine + Diphosphate (R09397, EC 2.7.7.68). Catalysed by 2-phospho-L-lactate/phosphoenolpyruvate guanylyltransferase: cofC (D7D52_16265).
4. (2S)-Lactyl-2-diphospho-5'-guanosine + 7,8-Didemethyl-8-hydroxy-5-deazariboflavin <=> Coenzyme F420-0. 7,8-Didemethyl-8-hydroxy-5-deazariboflavin + (2S)-Lactyl-2-diphospho-5'-guanosine <=> Coenzyme F420-0 + GMP (R09398, EC 2.7.8.28). Catalysed by LPPG:FO 2-phospho-L-lactate transferase: D7D52_00685.
5. Coenzyme F420-0 <=> Coenzyme F420-1. Coenzyme F420-0 + GTP + L-Glutamate <=> Coenzyme F420-1 + GDP + Orthophosphate (R09399, EC 6.3.2.31). Catalysed by dehydro coenzyme F420 reductase / coenzyme F420-0:L-glutamate ligase / coenzyme F420-1:gamma-L-glutamate ligase: D7D52_00680.
6. Coenzyme F420-1 <=> Coenzyme F420. Coenzyme F420-1 + GTP + L-Glutamate <=> Coenzyme F420 + GDP + Orthophosphate (R09400, EC 6.3.2.34). Catalysed by dehydro coenzyme F420 reductase / coenzyme F420-0:L-glutamate ligase / coenzyme F420-1:gamma-L-glutamate ligase: D7D52_00680.

Thiamine biosynthesis, prokaryotes, AIR (+ DXP/glycine) => TMP/TPP (module M00895, partly present):
1. Sulfur-carrier protein <=> Adenylyl-[sulfur-carrier protein]. Reaction R07459. No gene is listed for this step.
2. Adenylyl-[sulfur-carrier protein] <=> Thiocarboxy-[sulfur-carrier protein]. Reaction R07461. No gene is listed for this step.
3. New starting compound: Glycine <=> Iminoglycine. Glycine + Oxygen <=> Iminoglycine + Hydrogen peroxide (R07463, EC 1.4.3.19). Catalysed by glycine oxidase: D7D52_29135.
4. 1-Deoxy-D-xylulose 5-phosphate + Iminoglycine + Thiocarboxy-[sulfur-carrier protein] <=> 2-[(2R,5Z)-2-Carboxy-4-methylthiazol-5(2H)-ylidene]ethyl phosphate. 1-Deoxy-D-xylulose 5-phosphate + Iminoglycine + Thiocarboxy-[sulfur-carrier protein] <=> 2-[(2R,5Z)-2-Carboxy-4-methylthiazol-5(2H)-ylidene]ethyl phosphate + Sulfur-carrier protein + 2 H2O (R10247, EC 2.8.1.10). Catalysed by thiazole synthase: D7D52_29145.
5. 2-[(2R,5Z)-2-Carboxy-4-methylthiazol-5(2H)-ylidene]ethyl phosphate <=> 2-(2-Carboxy-4-methylthiazol-5-yl)ethyl phosphate. Reaction R09977. No gene is listed for this step.
6. New starting compound: Aminoimidazole ribotide <=> 4-Amino-2-methyl-5-(phosphooxymethyl)pyrimidine. Aminoimidazole ribotide + S-Adenosyl-L-methionine <=> 4-Amino-2-methyl-5-(phosphooxymethyl)pyrimidine + 5'-Deoxyadenosine + L-Methionine + Formate + CO (R03472, EC 4.1.99.17). Catalysed by phosphomethylpyrimidine synthase: thiC (D7D52_29260).
7. 4-Amino-2-methyl-5-(phosphooxymethyl)pyrimidine <=> 4-Amino-5-hydroxymethyl-2-methylpyrimidine diphosphate. ATP + 4-Amino-2-methyl-5-(phosphooxymethyl)pyrimidine <=> ADP + 4-Amino-5-hydroxymethyl-2-methylpyrimidine diphosphate (R04509, EC 2.7.4.7). Catalysed by hydroxymethylpyrimidine/phosphomethylpyrimidine kinase: thiD (D7D52_29215).
8. 4-Amino-5-hydroxymethyl-2-methylpyrimidine diphosphate + 2-(2-Carboxy-4-methylthiazol-5-yl)ethyl phosphate <=> Thiamin monophosphate. 4-Amino-5-hydroxymethyl-2-methylpyrimidine diphosphate + 2-(2-Carboxy-4-methylthiazol-5-yl)ethyl phosphate <=> Thiamin monophosphate + Diphosphate + CO2 (R10712, EC 2.5.1.3). Catalysed by thiamine-phosphate pyrophosphorylase: D7D52_29130.
9. Thiamin monophosphate <=> Thiamin diphosphate. ATP + Thiamin monophosphate <=> ADP + Thiamin diphosphate (R00617, EC 2.7.4.16). Catalysed by thiamine-monophosphate kinase: D7D52_16285.

Shikimate pathway, phosphoenolpyruvate + erythrose-4P => chorismate (module M00022, partly present):
1. Phosphoenolpyruvate + D-Erythrose 4-phosphate <=> 2-Dehydro-3-deoxy-D-arabino-heptonate 7-phosphate. Phosphoenolpyruvate + D-Erythrose 4-phosphate + H2O <=> 2-Dehydro-3-deoxy-D-arabino-heptonate 7-phosphate + Orthophosphate (R01826, EC 2.5.1.54). Catalysed by 3-deoxy-7-phosphoheptulonate synthase: D7D52_05245, D7D52_18885.
2. 2-Dehydro-3-deoxy-D-arabino-heptonate 7-phosphate <=> 3-Dehydroquinate. 2-Dehydro-3-deoxy-D-arabino-heptonate 7-phosphate <=> 3-Dehydroquinate + Orthophosphate (R03083, EC 4.2.3.4). Catalysed by 3-dehydroquinate synthase: D7D52_11685.
3. 3-Dehydroquinate <=> 3-Dehydroshikimate. 3-Dehydroquinate <=> 3-Dehydroshikimate + H2O (R03084, EC 4.2.1.10). Catalysed by 3-dehydroquinate dehydratase II: aroQ (D7D52_21640).
4. 3-Dehydroshikimate <=> Shikimate. Reaction R02413. No gene is listed for this step.
5. Shikimate <=> Shikimate 3-phosphate. Reaction R02412. No gene is listed for this step.
6. Shikimate 3-phosphate <=> 5-O-(1-Carboxyvinyl)-3-phosphoshikimate. Phosphoenolpyruvate + Shikimate 3-phosphate <=> Orthophosphate + 5-O-(1-Carboxyvinyl)-3-phosphoshikimate (R03460, EC 2.5.1.19). Catalysed by 3-phosphoshikimate 1-carboxyvinyltransferase: aroA (D7D52_00520).
7. 5-O-(1-Carboxyvinyl)-3-phosphoshikimate <=> Chorismate. 5-O-(1-Carboxyvinyl)-3-phosphoshikimate <=> Chorismate + Orthophosphate (R01714, EC 4.2.3.5). Catalysed by chorismate synthase: D7D52_11695.

Trans-cinnamate degradation, trans-cinnamate => acetyl-CoA (module M00545, partly present):
1. trans-Cinnamate <=> cis-3-(3-Carboxyethenyl)-3,5-cyclohexadiene-1,2-diol. trans-Cinnamate + Oxygen + NADH + H+ <=> cis-3-(3-Carboxyethenyl)-3,5-cyclohexadiene-1,2-diol + NAD+ (R06783, EC 1.14.12.19). Catalysed by 3-phenylpropionate/trans-cinnamate dioxygenase ferredoxin reductase component: D7D52_07460, D7D52_26795.
2. cis-3-(3-Carboxyethenyl)-3,5-cyclohexadiene-1,2-diol <=> trans-2,3-Dihydroxycinnamate. Reaction R06785. No gene is listed for this step.
3. From the substrate of step 1: trans-Cinnamate <=> trans-3-Hydroxycinnamate. Reaction R06781. No gene is listed for this step.
4. trans-3-Hydroxycinnamate <=> trans-2,3-Dihydroxycinnamate. trans-3-Hydroxycinnamate + Oxygen + NADH + H+ <=> trans-2,3-Dihydroxycinnamate + H2O + NAD+ (R06787, EC 1.14.13.127). Catalysed by 3-(3-hydroxy-phenyl)propionate hydroxylase: D7D52_17925.
5. trans-2,3-Dihydroxycinnamate <=> 2-Hydroxy-6-ketononatrienedioate. Reaction R06788. No gene is listed for this step.
6. 2-Hydroxy-6-ketononatrienedioate <=> 2-Hydroxy-2,4-pentadienoate. Reaction R06789. No gene is listed for this step.
7. 2-Hydroxy-2,4-pentadienoate <=> 4-Hydroxy-2-oxopentanoate. 2-Hydroxy-2,4-pentadienoate + H2O <=> 4-Hydroxy-2-oxopentanoate (R02601, EC 4.2.1.80). Catalysed by 2-keto-4-pentenoate hydratase: D7D52_04455.
8. 4-Hydroxy-2-oxopentanoate <=> Acetaldehyde. Acetaldehyde + Pyruvate <=> 4-Hydroxy-2-oxopentanoate (R00750, EC 4.1.3.39). Catalysed by 4-hydroxy 2-oxovalerate aldolase: dmpG (D7D52_04465).
9. Acetaldehyde <=> Acetyl-CoA. Acetaldehyde + CoA + NAD+ <=> Acetyl-CoA + NADH + H+ (R00228, EC 1.2.1.10). Catalysed by acetaldehyde dehydrogenase: D7D52_04460.

Pyrimidine degradation, uracil => beta-alanine, thymine => 3-aminoisobutanoate (module M00046, partly present):
1. Uracil <=> 5,6-Dihydrouracil. Reaction R00978 or R00977. No gene is listed for this step.
2. 5,6-Dihydrouracil <=> 3-Ureidopropionate. 5,6-Dihydrouracil + H2O <=> 3-Ureidopropionate (R02269, EC 3.5.2.2). Catalysed by dihydropyrimidinase: hydA (D7D52_30920).
3. 3-Ureidopropionate <=> beta-Alanine. 3-Ureidopropionate + H2O <=> beta-Alanine + CO2 + Ammonia (R00905, EC 3.5.1.6). Catalysed by beta-ureidopropionase: D7D52_30925; beta-ureidopropionase / N-carbamoyl-L-amino-acid hydrolase: D7D52_13720.
4. New starting compound: Thymine <=> (R)-5,6-Dihydrothymine. Reaction R01415 or R11026. No gene is listed for this step.
5. (R)-5,6-Dihydrothymine <=> (R)-3-Ureidoisobutyrate. (R)-5,6-Dihydrothymine + H2O <=> (R)-3-Ureidoisobutyrate (R03055, EC 3.5.2.2). Catalysed by dihydropyrimidinase: hydA.
6. (R)-3-Ureidoisobutyrate <=> (R)-3-Amino-2-methylpropanoate. (R)-3-Ureidoisobutyrate + H2O <=> (R)-3-Amino-2-methylpropanoate + CO2 + Ammonia (R04666, EC 3.5.1.6). Catalysed by beta-ureidopropionase: D7D52_30925; beta-ureidopropionase / N-carbamoyl-L-amino-acid hydrolase: D7D52_13720.

Tyrosine degradation, tyrosine => homogentisate (module M00044, partly present):
1. L-Tyrosine <=> 3-(4-Hydroxyphenyl)pyruvate. L-Tyrosine + 2-Oxoglutarate <=> 3-(4-Hydroxyphenyl)pyruvate + L-Glutamate (R00734, EC 2.6.1.9). Catalysed by histidinol-phosphate aminotransferase: D7D52_10800, D7D52_21715, hisC, D7D52_35030, D7D52_36270.
2. 3-(4-Hydroxyphenyl)pyruvate <=> Homogentisate. 3-(4-Hydroxyphenyl)pyruvate + Oxygen <=> Homogentisate + CO2 (R02521, EC 1.13.11.27). Catalysed by 4-hydroxyphenylpyruvate dioxygenase: hppD (D7D52_06955).
3. Homogentisate <=> 4-Maleylacetoacetate. Homogentisate + Oxygen <=> 4-Maleylacetoacetate (R02519, EC 1.13.11.5). Catalysed by homogentisate 1,2-dioxygenase: D7D52_29295.
4. 4-Maleylacetoacetate <=> 4-Fumarylacetoacetate. Reaction R03181. No gene is listed for this step.
5. 4-Fumarylacetoacetate <=> Acetoacetate + Fumarate. Acetoacetate + Fumarate <=> 4-Fumarylacetoacetate + H2O (R01364, EC 3.7.1.2). Catalysed by fumarylacetoacetase: fahA (D7D52_29290).

Trehalose biosynthesis, D-glucose-1P => trehalose (module M00565, partly present):
1. D-Glucose 1-phosphate <=> ADP-glucose. Reaction R00948 (glgC), as in step 3 of module M00854.
2. ADP-glucose <=> Amylose. Reaction R02421. No gene is listed for this step.
3. Amylose <=> Starch. Reaction R02110 (glgB, D7D52_09025), as in step 5 of module M00854.
4. Starch <=> Maltodextrin. Starch + n H2O <=> (n+1) Maltodextrin (R11261, EC 3.2.1.68). Catalysed by isoamylase: glgX (D7D52_19265).
5. Maltodextrin <=> 1-alpha-D-[(1->4)-alpha-D-Glucosyl](n-1)-alpha-D-glucopyranoside (R01824, EC 5.4.99.15). Catalysed by (1->4)-alpha-D-glucan 1-alpha-D-glucosylmutase: treY (D7D52_19260).
6. 1-alpha-D-[(1->4)-alpha-D-Glucosyl](n-1)-alpha-D-glucopyranoside <=> alpha,alpha-Trehalose. Reaction R11256. No gene is listed for this step.

Semi-phosphorylative Entner-Doudoroff pathway, gluconate => glycerate-3P (module M00308, partly present):
1. D-Gluconic acid <=> 2-Dehydro-3-deoxy-D-gluconate. Reaction R01538. No gene is listed for this step.
2. 2-Dehydro-3-deoxy-D-gluconate <=> 2-Dehydro-3-deoxy-6-phospho-D-gluconate. ATP + 2-Dehydro-3-deoxy-D-gluconate <=> ADP + 2-Dehydro-3-deoxy-6-phospho-D-gluconate (R01541, EC 2.7.1.45). Catalysed by 2-dehydro-3-deoxygluconokinase: D7D52_22490, D7D52_27735.
3. 2-Dehydro-3-deoxy-6-phospho-D-gluconate <=> D-Glyceraldehyde 3-phosphate + Pyruvate (R05605, EC 4.1.2.14). Catalysed by 2-dehydro-3-deoxyphosphogluconate aldolase / (4S)-4-hydroxy-2-oxoglutarate aldolase: eda (D7D52_22505), D7D52_27740.
4. D-Glyceraldehyde 3-phosphate <=> 3-Phospho-D-glyceroyl phosphate. Reaction R01061 (gap, D7D52_36835), as in step 3 of module M00165.
5. 3-Phospho-D-glyceroyl phosphate <=> 3-Phospho-D-glycerate. Reaction R01512 (D7D52_12065), as in step 2 of module M00165.

Molybdenum cofactor biosynthesis, GTP => molybdenum cofactor (module M00880, partly present):
1. GTP <=> (8S)-3',8-Cyclo-7,8-dihydroguanosine 5'-triphosphate. GTP + S-Adenosyl-L-methionine + Reduced acceptor <=> (8S)-3',8-Cyclo-7,8-dihydroguanosine 5'-triphosphate + 5'-Deoxyadenosine + L-Methionine + Acceptor (R09394, EC 4.1.99.22). Catalysed by GTP 3',8-cyclase: moaA (D7D52_09220).
2. (8S)-3',8-Cyclo-7,8-dihydroguanosine 5'-triphosphate <=> Precursor Z. (8S)-3',8-Cyclo-7,8-dihydroguanosine 5'-triphosphate + H2O <=> Precursor Z + Diphosphate (R11372, EC 4.6.1.17). Catalysed by cyclic pyranopterin monophosphate synthase: D7D52_09230.
3. Precursor Z <=> Molybdopterin. Precursor Z + 2 Thiocarboxy-[sulfur-carrier protein] <=> Molybdopterin + 2 Sulfur-carrier protein (R09395, EC 2.8.1.12). Catalysed by molybdopterin synthase catalytic subunit: D7D52_09235.
4. Molybdopterin <=> Adenylated molybdopterin. Reaction R09726. No gene is listed for this step.
5. Adenylated molybdopterin <=> Molybdoenzyme molybdenum cofactor. Adenylated molybdopterin + Molybdate <=> Molybdoenzyme molybdenum cofactor + AMP + H2O (R09735, EC 2.10.1.1). Catalysed by molybdopterin molybdotransferase: D7D52_02920, D7D52_09225.

Ergothioneine biosynthesis, bacteria, histidine => ergothioneine (module M01062, partly present):
1. L-Glutamate + L-Cysteine <=> gamma-L-Glutamyl-L-cysteine. ATP + L-Glutamate + L-Cysteine <=> ADP + Orthophosphate + gamma-L-Glutamyl-L-cysteine (R00894, EC 6.3.2.2). Catalysed by glutamate---cysteine ligase: egtA (D7D52_02420); glutamate---cysteine ligase / carboxylate-amine ligase: D7D52_29355, D7D52_33520.
2. New starting compound: L-Histidine <=> Hercynine. L-Histidine + 3 S-Adenosyl-L-methionine + H+ <=> Hercynine + 3 S-Adenosyl-L-homocysteine (R01169, EC 2.1.1.44). Catalysed by L-histidine Nalpha-methyltransferase: egtD (D7D52_02400).
3. gamma-L-Glutamyl-L-cysteine + Hercynine <=> gamma-L-Glutamyl-S-(hercyn-2-yl)-L-cysteine S-oxide. Hercynine + gamma-L-Glutamyl-L-cysteine + Oxygen <=> gamma-L-Glutamyl-S-(hercyn-2-yl)-L-cysteine S-oxide + H2O (R11013, EC 1.14.99.50). Catalysed by gamma-glutamyl hercynylcysteine S-oxide synthase: D7D52_02415.
4. gamma-L-Glutamyl-S-(hercyn-2-yl)-L-cysteine S-oxide <=> S-(Hercyn-2-yl)-L-cysteine S-oxide. gamma-L-Glutamyl-S-(hercyn-2-yl)-L-cysteine S-oxide + H2O <=> S-(Hercyn-2-yl)-L-cysteine S-oxide + L-Glutamate (R11021, EC 3.5.1.118). Catalysed by gamma-glutamyl hercynylcysteine S-oxide hydrolase: D7D52_02405.
5. S-(Hercyn-2-yl)-L-cysteine S-oxide <=> Ergothioneine. Reaction R11023. No gene is listed for this step.

Phenylalanine biosynthesis, chorismate => phenylpyruvate => phenylalanine (module M00024, partly present):
1. Chorismate <=> Prephenate (R01715, EC 5.4.99.5). Catalysed by chorismate mutase: D7D52_03135.
2. Prephenate <=> Phenylpyruvate. Prephenate <=> Phenylpyruvate + H2O + CO2 (R01373, EC 4.2.1.51). Catalysed by prephenate dehydratase: pheA (D7D52_13590).
3. Phenylpyruvate <=> L-Phenylalanine. L-Phenylalanine + 2-Oxoglutarate <=> Phenylpyruvate + L-Glutamate (R00694, EC 2.6.1.9). Catalysed by histidinol-phosphate aminotransferase: D7D52_10800, D7D52_21715, hisC, D7D52_35030, D7D52_36270.

C1-unit interconversion, prokaryotes (module M00140, partly present):
1. Tetrahydrofolate <=> 5,10-Methylenetetrahydrofolate. Reaction R00945 (D7D52_01665), as in step 6 of module M00532.
2. 5,10-Methylenetetrahydrofolate <=> 5,10-Methenyltetrahydrofolate. 5,10-Methylenetetrahydrofolate + NADP+ <=> 5,10-Methenyltetrahydrofolate + NADPH (R01220, EC 1.5.1.5). Catalysed by methylenetetrahydrofolate dehydrogenase (NADP+) / methenyltetrahydrofolate cyclohydrolase: D7D52_08535.
3. 5,10-Methenyltetrahydrofolate <=> 10-Formyltetrahydrofolate. 5,10-Methenyltetrahydrofolate + H2O <=> 10-Formyltetrahydrofolate + H+ (R01655, EC 3.5.4.9). Catalysed by methylenetetrahydrofolate dehydrogenase (NADP+) / methenyltetrahydrofolate cyclohydrolase: D7D52_08535; methenyltetrahydrofolate cyclohydrolase: D7D52_08545.
4. 10-Formyltetrahydrofolate <=> Tetrahydrofolate. Reaction R00943. No gene is listed for this step.

Histidine degradation, histidine => N-formiminoglutamate => glutamate (module M00045, partly present):
1. L-Histidine <=> Urocanate. L-Histidine <=> Urocanate + Ammonia (R01168, EC 4.3.1.3). Catalysed by histidine ammonia-lyase: hutH (D7D52_24055).
2. Urocanate <=> 4-Imidazolone-5-propanoate. 4-Imidazolone-5-propanoate <=> Urocanate + H2O (R02914, EC 4.2.1.49). Catalysed by urocanate hydratase: D7D52_24050.
3. 4-Imidazolone-5-propanoate <=> N-Formimino-L-glutamate. 4-Imidazolone-5-propanoate + H2O <=> N-Formimino-L-glutamate (R02288, EC 3.5.2.7). Catalysed by imidazolonepropionase: D7D52_24040.
4. N-Formimino-L-glutamate <=> N-Formyl-L-glutamate. Reaction R02286. No gene is listed for this step.
5. N-Formyl-L-glutamate <=> L-Glutamate. Reaction R00525. No gene is listed for this step.

Isoleucine biosynthesis, pyruvate => 2-oxobutanoate (module M00535, partly present):
1. Pyruvate <=> (R)-2-Methylmalate. Reaction R07399. No gene is listed for this step.
2. (R)-2-Methylmalate <=> 2-Methylmaleate. (R)-2-Methylmalate <=> 2-Methylmaleate + H2O (R03896, EC 4.2.1.35). Catalysed by 3-isopropylmalate/(R)-2-methylmalate dehydratase large subunit: leuC; 3-isopropylmalate/(R)-2-methylmalate dehydratase small subunit: leuD.
3. 2-Methylmaleate <=> D-erythro-3-Methylmalate. 2-Methylmaleate + H2O <=> D-erythro-3-Methylmalate (R03898, EC 4.2.1.35). Catalysed by 3-isopropylmalate/(R)-2-methylmalate dehydratase large subunit: leuC; 3-isopropylmalate/(R)-2-methylmalate dehydratase small subunit: leuD.
4. D-erythro-3-Methylmalate <=> 2-Oxobutanoate. 2-Oxobutanoate + CO2 + NADH + H+ <=> D-erythro-3-Methylmalate + NAD+ (R00994, EC 1.1.1.85). Catalysed by 3-isopropylmalate dehydrogenase: D7D52_16200, D7D52_22210.

Galactose degradation, Leloir pathway, galactose => alpha-D-glucose-1P (module M00632, partly present):
1. D-Galactose <=> alpha-D-Galactose (R10619, EC 5.1.3.3). Catalysed by aldose 1-epimerase: D7D52_14775.
2. alpha-D-Galactose <=> alpha-D-Galactose 1-phosphate. ATP + alpha-D-Galactose <=> ADP + alpha-D-Galactose 1-phosphate (R01092, EC 2.7.1.6). Catalysed by galactokinase: galK (D7D52_30200).
3. alpha-D-Galactose 1-phosphate + UDP-glucose <=> UDP-alpha-D-galactose + D-Glucose 1-phosphate. Reaction R00955. No gene is listed for this step.
4. UDP-alpha-D-galactose <=> UDP-glucose. Reaction R00291 (D7D52_06335, D7D52_25065, galE), as in step 1 of module M01004.

Guanine ribonucleotide degradation, GMP => Urate (module M00959, partly present):
1. GMP <=> Guanosine. GMP + H2O <=> Guanosine + Orthophosphate (R01227, EC 3.1.3.5). Catalysed by 5'-nucleotidase: D7D52_30450; 5'-nucleotidase: D7D52_29085.
2. Guanosine <=> Guanine. Guanosine + Orthophosphate <=> Guanine + alpha-D-Ribose 1-phosphate (R02147, EC 2.4.2.1). Catalysed by purine-nucleoside phosphorylase: D7D52_15570; purine-nucleoside/S-methyl-5'-thioadenosine phosphorylase / adenosine deaminase: pgeF; purine/pyrimidine-nucleoside phosphorylase: D7D52_11390.
3. Guanine <=> Xanthine. Reaction R01676. No gene is listed for this step.
4. Xanthine <=> Urate. Reaction R02103 (D7D52_02835, xdhB), as in step 1 of module M00546.

Thiamine salvage pathway, HMP/HET => TMP (module M00899, partly present):
1. 5-(2-Hydroxyethyl)-4-methylthiazole <=> 4-Methyl-5-(2-phosphooxyethyl)thiazole. Reaction R04448. No gene is listed for this step.
2. New starting compound: 4-Amino-5-hydroxymethyl-2-methylpyrimidine <=> 4-Amino-2-methyl-5-(phosphooxymethyl)pyrimidine. ATP + 4-Amino-5-hydroxymethyl-2-methylpyrimidine <=> ADP + 4-Amino-2-methyl-5-(phosphooxymethyl)pyrimidine (R03471, EC 2.7.1.49). Catalysed by hydroxymethylpyrimidine/phosphomethylpyrimidine kinase: thiD.
3. 4-Amino-2-methyl-5-(phosphooxymethyl)pyrimidine <=> 4-Amino-5-hydroxymethyl-2-methylpyrimidine diphosphate. Reaction R04509 (thiD), as in step 7 of module M00895.
4. 4-Amino-5-hydroxymethyl-2-methylpyrimidine diphosphate + 4-Methyl-5-(2-phosphooxyethyl)thiazole <=> Thiamin monophosphate. 4-Amino-5-hydroxymethyl-2-methylpyrimidine diphosphate + 4-Methyl-5-(2-phosphooxyethyl)thiazole <=> Diphosphate + Thiamin monophosphate (R03223, EC 2.5.1.3). Catalysed by thiamine-phosphate pyrophosphorylase: D7D52_29130.

GABA biosynthesis, eukaryotes, putrescine => GABA (module M00135, partly present):
1. Putrescine <=> N-Acetylputrescine. Reaction R01156. No gene is listed for this step.
2. N-Acetylputrescine <=> N4-Acetylaminobutanal. N-Acetylputrescine + H2O + Oxygen <=> N4-Acetylaminobutanal + Ammonia + Hydrogen peroxide (R04025, EC 1.4.3.4). Catalysed by monoamine oxidase: D7D52_29985, D7D52_29990.
3. N4-Acetylaminobutanal <=> 4-Acetamidobutanoate. N4-Acetylaminobutanal + NAD+ + H2O <=> 4-Acetamidobutanoate + NADH + H+ (R05050, EC 1.2.1.3). Catalysed by aldehyde dehydrogenase (NAD+): D7D52_03635, D7D52_21545.
4. 4-Acetamidobutanoate <=> 4-Aminobutanoate. Reaction R01987. No gene is listed for this step.

Glycogen degradation, glycogen => glucose-6P (module M00855, partly present):
1. Starch <=> D-Glucose 1-phosphate. Starch + Orthophosphate <=> Amylose + D-Glucose 1-phosphate (R02111, EC 2.4.1.1). Catalysed by glycogen phosphorylase: D7D52_11225.
2. D-Glucose 1-phosphate <=> D-Glucose 6-phosphate (R08639, EC 5.4.2.2). Catalysed by phosphoglucomutase: D7D52_32735.

Zeaxanthin biosynthesis, lycopene => beta-carotene => zeaxanthin (module M01045, partly present):
1. Lycopene <=> gamma-Carotene (R05341, EC 5.5.1.19). Catalysed by lycopene beta-cyclase: D7D52_28455, D7D52_35750.
2. gamma-Carotene <=> beta-Carotene (R03824, EC 5.5.1.19). Catalysed by lycopene beta-cyclase: D7D52_28455, D7D52_35750.
3. beta-Carotene => beta-Cryptoxanthin. Reaction R07558. No gene is listed for this step.
4. beta-Cryptoxanthin => Zeaxanthin. Reaction R07559. No gene is listed for this step.

Further reactions:
(25R)-3alpha,7alpha,12alpha-Trihydroxy-5beta-cholestan-26-oyl-CoA <=> (25S)-3alpha,7alpha,12alpha-Trihydroxy-5beta-cholestan-26-oyl-CoA (R08734, EC 5.1.99.4). Catalysed by alpha-methylacyl-CoA racemase: D7D52_03155, D7D52_31150.
(25R)-3alpha,7alpha-Dihydroxy-5beta-cholestanoyl-CoA <=> (25S)-3alpha,7alpha-Dihydroxy-5beta-cholestanoyl-CoA (R08739, EC 5.1.99.4). Catalysed by alpha-methylacyl-CoA racemase: D7D52_03155, D7D52_31150.
Obtusifoliol <=> 4alpha-Methyl-5alpha-ergosta-8,14,24(28)-trien-3beta-ol. Obtusifoliol + 3 [Reduced NADPH---hemoprotein reductase] + 3 Oxygen <=> 4alpha-Methyl-5alpha-ergosta-8,14,24(28)-trien-3beta-ol + Formate + 3 [Oxidized NADPH---hemoprotein reductase] + 4 H2O (R05731, EC 1.14.14.154). Catalysed by sterol 14alpha-demethylase: D7D52_03595.
3-Hydroxypropionyl-CoA <=> Propenoyl-CoA. 3-Hydroxypropionyl-CoA <=> Propenoyl-CoA + H2O (R03045, EC 4.2.1.17). Catalysed by enoyl-CoA hydratase: D7D52_07085, D7D52_09075, D7D52_15130, D7D52_22990; 3-hydroxyacyl-CoA dehydrogenase / enoyl-CoA hydratase / 3-hydroxybutyryl-CoA epimerase: D7D52_28980.
Propenoyl-CoA <=> Propanoyl-CoA. Propanoyl-CoA + NADP+ <=> Propenoyl-CoA + NADPH + H+ (R00919, EC 1.3.1.-). Catalysed by acrylyl-CoA reductase (NADPH): D7D52_12855.
